# Secondary bile acid biosynthesis - Escherichia coli LY180
KEGG pathway ecol00121
Organism: Escherichia coli LY180 (Prokaryotes > Bacteria > Enterobacteria > Escherichia)
The steps and any description are KEGG's general ones. This genome's genes are matched to them by orthology.
Class: Metabolism > Lipid metabolism

Genes:
  LY180_08440: 7-alpha-hydroxysteroid dehydrogenase [K00076; EC 1.1.1.159]
